Cardiolipin Biosynthesis CL(15:0/i-15:0/a-17:0/a-25:0) (SMP0301014)

Organism: Mus musculus
Category: Metabolite Pathway / Metabolic

Description:
Cardiolipin (CL) is an important component of the inner mitochondrial membrane where it constitutes about 20% of the total lipid composition. It is essential for the optimal function of numerous enzymes that are involved in mitochondrial energy metabolism (Wikipedia). Cardiolipin biosynthesis occurs mainly in the mitochondria, but there also exists an alternative synthesis route for CDP-diacylglycerol that takes place in the endoplasmic reticulum. This second route may supplement this pathway. All membrane-localized enzymes are coloured dark green in the image. First, dihydroxyacetone phosphate (or glycerone phosphate) from glycolysis is used by the cytosolic enzyme glycerol-3-phosphate dehydrogenase [NAD(+)] to synthesize sn-glycerol 3-phosphate. Second, the mitochondrial outer membrane enzyme glycerol-3-phosphate acyltransferase esterifies an acyl-group to the sn-1 position of sn-glycerol 3-phosphate to form 1-acyl-sn-glycerol 3-phosphate (lysophosphatidic acid or LPA). Third, the enzyme 1-acyl-sn-glycerol-3-phosphate acyltransferase converts LPA into phosphatidic acid (PA or 1,2-diacyl-sn-glycerol 3-phosphate) by esterifying an acyl-group to the sn-2 position of the glycerol backbone. PA is then transferred to the inner mitochondrial membrane to continue cardiolipin synthesis. Fourth, magnesium-dependent phosphatidate cytidylyltransferase catalyzes the conversion of PA into CDP-diacylglycerol. Fifth, CDP-diacylglycerol--glycerol-3-phosphate 3-phosphatidyltransferase synthesizes phosphatidylglycerophosphate (PGP). Sixth, phosphatidylglycerophosphatase and protein-tyrosine phosphatase dephosphorylates PGP to form phosphatidylglycerol (PG). Last, cardiolipin synthase catalyzes the synthesis of cardiolipin by transferring a phosphatidyl group from a second CDP-diacylglycerol to PG. It requires a divalent metal cation cofactor.

References:
PMID 3027100, PMID 3755721, PMID 3015943, PMID 1721057, PMID 16682971, PMID 16141072